One subsystem of AGORA 1.03 Listeria monocytogenes FSL R2-561, a genome-scale metabolic model of Listeria monocytogenes FSL R2-561: 58 reactions and 30 genes.

- N-Acetyl-beta-D-mannosaminyl-1,4-N-acetyl-D- glucosaminyldiphosphoundecaprenol + 45 CDPglycerol <=> 45 CMP + 45 H+ + Prenol-45n teichoic acid in the cytosol. CDP-glycerol polyglycerophosphate glycerophosphotransferase, encoded by 393126.8.peg.1118.
- 45 D-alanine + 45 ATP + Prenol-45n teichoic acid => 45 AMP + 45 H2O + 45 Diphosphate + Prenol-45n teichoic acid-alanine substituted in the cytosol. D-alanine-polyphosphoribitol ligase, encoded by 393126.8.peg.998 and 393126.8.peg.1001 and 393126.8.peg.1002 and 393126.8.peg.1000.
- Peptidoglycan polymer (n-1 subunits) + Prenol-45n teichoic acid-alanine substituted <=> glycerol teichoic acid (n=45), linked, D-ala substituted + Undecaprenyl phosphate in the cytosol. Teichoic acid D-alanine substituted export, encoded by 393126.8.peg.1105 and 393126.8.peg.1104.
- UDP-N-acetyl-alpha-D-glucosamine(2-) + Undecaprenyl phosphate => UMP + Undecaprenyl diphospho N-acetyl-glucosamine in the cytosol. UDP-N-acetylglucosamine:undecaprenylphosphate N-acetylglucosamine -1-phosphate transferase, encoded by 393126.8.peg.2608 or 393126.8.peg.986.
- H2O + 30 UDP-N-acetyl-D-galactosamine(2-) + 30 UDPglucose <=> minor teichoic acid (acetylgalactosamine glucose phosphate, n=30) + 30 UDP + 30 UMP in the cytosol. Minor teichoic acid synthesis (n=30), no gene assigned.
- UDP-N-acetylmuramoyl-L-alanyl-gamma-D-glutamyl-L-lysyl-D-alanyl-D-alanine + Undecaprenyl phosphate => Undecaprenyl-diphospho-N-acetylmuramoyl-L-alanyl-gamma-D-glutamyl-L-lysyl-D-alanyl-D-alanine + UMP in the cytosol. phospho-N-acetylmuramoyl-pentapeptide-transferase (gamma-glutamate) (EC 2.7.8.13), encoded by 393126.8.peg.2124.
- Undecaprenyl-diphospho-N-acetylmuramoyl-L-alanyl-gamma-D-glutamyl-L-lysyl-D-alanyl-D-alanine + UDP-N-acetyl-alpha-D-glucosamine(2-) => H+ + Undecaprenyl-diphospho-N-acetylmuramoyl-(N-acetylglucosamine)-L-alanyl-gamma-D-glutamyl-L-lysyl-D-alanyl-D-alanine + UDP in the cytosol. UDP-N-acetylglucosamine-N-acetylmuramyl-(pentapeptide)pyrophosphoryl-undecaprenol N-acetylglucosamine transferase (EC 2.4.1.227), encoded by 393126.8.peg.2122.
- ATP + Ammonium + Undecaprenyl-diphospho-N-acetylmuramoyl-(N-acetylglucosamine)-L-alanyl-gamma-D-glutamyl-L-lysyl-D-alanyl-D-alanine => ADP + H+ + phosphate + Undecaprenyl-diphospho-N-acetylmuramoyl-(N-acetylglucosamine)-L-alanyl-D-isoglutaminyl-L-lysyl-D-alanyl-D-alanine in the cytosol. glutamine synthetase (uaaGgla) (EC 6.3.1.2, 6.3.5.-), encoded by 393126.8.peg.1374.
- Undecaprenyl phosphate + UDP-N-acetylmuramoyl-L-alanyl-D-glutamyl-meso-2,6-diaminopimeloyl-D-alanyl-D-alanine => Undecaprenyl-diphospho-N-acetylmuramoyl-L-alanyl-D-glutamyl-meso-2,6-diaminopimeloyl-D-alanyl-D-alanine + UMP in the cytosol. phospho-N-acetylmuramoyl-pentapeptide-transferase (meso-2,6-diaminopimelate) (EC 2.7.8.13), encoded by 393126.8.peg.2124.
- UDP-N-acetyl-alpha-D-glucosamine(2-) + Undecaprenyl-diphospho-N-acetylmuramoyl-L-alanyl-D-glutamyl-meso-2,6-diaminopimeloyl-D-alanyl-D-alanine => H+ + Undecaprenyl-diphospho-N-acetylmuramoyl-(N-acetylglucosamine)-L-ala-D-glu-meso-2,6-diaminopimeloyl-D-ala-D-ala + UDP in the cytosol. UDP-N-acetylglucosamine-N-acetylmuramyl-(pentapeptide)pyrophosphoryl-undecaprenol N-acetylglucosamine transferase (EC 2.4.1.227), encoded by 393126.8.peg.2122.
- ATP + Ammonium + Undecaprenyl-diphospho-N-acetylmuramoyl-(N-acetylglucosamine)-L-ala-D-glu-meso-2,6-diaminopimeloyl-D-ala-D-ala => ADP + H+ + phosphate + Undecaprenyl-diphospho-N-acetylmuramoyl-(N-acetylglucosamine)-L-alanyl-D-glutaminyl-meso-2,6-diaminopimeloyl-D-alanyl-D-alanine in the cytosol. glutamine synthetase (uaagmda) (EC 6.3.1.2), encoded by 393126.8.peg.1374.
- Peptidoglycan polymer (n-1 subunits) + H+ + Undecaprenyl-diphospho-N-acetylmuramoyl-(N-acetylglucosamine)-L-ala-D-glu-meso-2,6-diaminopimeloyl-D-ala-D-ala => Peptidoglycan polymer (n subunits) + CO2 + Undecaprenyl diphosphate in the cytosol. Peptidoglycan subunit synthesis, encoded by 393126.8.peg.2318 or 393126.8.peg.1977.
- H2O + Undecaprenyl diphosphate => H+ + phosphate + Undecaprenyl phosphate in the cytosol. undecaprenyl-diphosphatase, no gene assigned.
- Peptidoglycan polymer (n-1 subunits) + Prenol-45n teichoic acid-glucose substituted <=> glycerol teichoic acid (n=45), linked, glucose substituted + Undecaprenyl phosphate in the cytosol. Teichoic acid glucose substituted export, encoded by 393126.8.peg.1105 and 393126.8.peg.1104.
- Peptidoglycan polymer (n-1 subunits) + Prenol-45n teichoic acid <=> glycerol teichoic acid (n=45), linked, unsubstituted + Undecaprenyl phosphate in the cytosol. Teichoic acid unsubstituted export, encoded by 393126.8.peg.1105 and 393126.8.peg.1104.
- Prenol-45n teichoic acid + 45 UDPglucose <=> 45 H+ + Prenol-45n teichoic acid-glucose substituted + 45 UDP in the cytosol. Polyglycerol-phosphate alpha-glucosyltransferase, no gene assigned.
- Ethanolamine => acetaldehyde + Ammonium in the cytosol. Ethanolamine ammonia-lyase (EC 4.3.1.7), encoded by 393126.8.peg.1188 or 393126.8.peg.1187.
- Acetyl-CoA + D-Glucosamine 1-phosphate => N-Acetyl-D-glucosamine 1-phosphate + CoA + H+ in the cytosol. glucosamine-1-phosphate N-acetyltransferase (EC 2.3.1.157, 2.3.1.4), encoded by 393126.8.peg.200.
- ATP + Ammonium + Undecaprenyl-diphospho-N-acetylmuramoyl-(N-acetylglucosamine)-L-alanyl-D-glutamyl-L-lysyl-D-alanyl-D-alanine => ADP + H+ + phosphate + Undecaprenyl-diphospho-N-acetylmuramoyl-(N-acetylglucosamine)-L-alanyl-D-glutaminyl-L-lysyl-D-alanyl-D-alanine in the cytosol. glutamine synthetase (uaaAgld) (EC 6.3.1.2), encoded by 393126.8.peg.1374.
- Glycerol 3-phosphate + fa6coa,Iso-C16:0 CoA Isohexadecanoyl-CoA <=> 1-hexadecanoyl-sn-glycerol 3-phosphate + CoA in the cytosol. Hexadecanoyl(palmitoyl)-glycerol-3-phosphate O-acyltransferase, encoded by 393126.8.peg.1359 and (393126.8.peg.1895 or 393126.8.peg.1896).
- 1,2-Diisoheptadecanoyl-sn-glycerol + UDPglucose <=> H+ + Monoglucosyl-1,2 diisoheptadecanoylglycerol + UDP in the cytosol. isoheptadecanoyl-UDP-glucosyltransferase (monoglucosyl), no gene assigned.
- Monoglucosyl-1,2 diisoheptadecanoylglycerol + UDPglucose <=> Diglucosyl-1,2 diisoheptadecanoylglycerol + H+ + UDP in the cytosol. isoheptadecanoyl-UDP-glucosyltransferase (diglucosyl), no gene assigned.
- 24 CDPglycerol + Diglucosyl-1,2 diisoheptadecanoylglycerol <=> 24 CMP + 24 H+ + Isoheptadecanoyllipoteichoic acid (n=24), linked, unsubstituted in the cytosol. isoheptadecanoyl-lipoteichoic acid synthesis (n=24), linked, unsubstituted, no gene assigned.
- Isoheptadecanoyllipoteichoic acid (n=24), linked, unsubstituted + 24 UDPglucose <=> 24 H+ + Isoheptadecanoyllipoteichoic acid (n=24), linked, glucose substituted + 24 UDP in the cytosol. Isoheptadecanoyl-lipoteichoic acid synthesis n=24 linked glucose substituted, no gene assigned.
- 24 D-alanine + 24 ATP + Isoheptadecanoyllipoteichoic acid (n=24), linked, unsubstituted => 24 AMP + 24 H2O + Isoheptadecanoyllipoteichoic acid (n=24), linked, D-alanine substituted + 24 Diphosphate in the cytosol. Isoheptadecanoyl-lipoteichoic acid synthesis n=24 unlinked D-alanine substituted, encoded by 393126.8.peg.998.
- Isoheptadecanoyllipoteichoic acid (n=24), linked, unsubstituted + 24 UDP-N-acetyl-alpha-D-glucosamine(2-) <=> 24 H+ + Isoheptadecanoyllipoteichoic acid (n=24), linked, N-acetyl-D-glucosamine + 24 UDP in the cytosol. isoheptadecanoyl-lipoteichoic acid synthesis (n=24), linked, N-acetylglucosamine substituted, encoded by 393126.8.peg.2608 or 393126.8.peg.986.
- D-Glucosamine 1-phosphate <=> D-Glucosamine 6-phosphate in the cytosol. phosphoglucosamine mutase (EC 5.4.2.10), encoded by 393126.8.peg.2207 or 393126.8.peg.1957.
- Glycerol 3-phosphate + Stearoyl-CoA (n-C18:0CoA) => 1-octadecanoyl-sn-glycerol 3-phosphate + CoA in the cytosol. Stearoyl-glycerol-3-phosphate O-acyltransferase, encoded by 393126.8.peg.1359 and (393126.8.peg.1895 or 393126.8.peg.1896).
- 1,2-Diacyl-sn-glycerol (dioctadecanoyl, n-C18:0) + UDPglucose => H+ + Monoglucosyl-1,2 distearoylglycerol + UDP in the cytosol. Stearoyl-UDP-glucosyltransferase monoglucosyl, no gene assigned.
- Monoglucosyl-1,2 distearoylglycerol + UDPglucose => Diglucosyl-1,2 distearoylglycerol + H+ + UDP in the cytosol. Stearoyl-UDP-glucosyltransferase diglucosyl, no gene assigned.
- 24 CDPglycerol + Diglucosyl-1,2 distearoylglycerol <=> 24 CMP + 24 H+ + Stearoyllipoteichoic acid (n=24), linked, unsubstituted in the cytosol. stearoyl-lipoteichoic acid synthesis (n=24), linked, unsubstituted, no gene assigned.
- Stearoyllipoteichoic acid (n=24), linked, unsubstituted + 24 UDPglucose <=> 24 H+ + Stearoyllipoteichoic acid (n=24), linked, glucose substituted + 24 UDP in the cytosol. Stearoyl-lipoteichoic acsd synthesis n=24 linked glucose substituted, no gene assigned.
- 24 D-alanine + 24 ATP + Stearoyllipoteichoic acid (n=24), linked, unsubstituted => 24 AMP + 24 H2O + 24 Diphosphate + Stearoyllipoteichoic acid (n=24), linked, D-alanine substituted in the cytosol. Stearoyl-lipoteichoic acid synthesis n=24 unlinked D-alanine substituted, encoded by 393126.8.peg.998.
- Stearoyllipoteichoic acid (n=24), linked, unsubstituted + 24 UDP-N-acetyl-alpha-D-glucosamine(2-) <=> 24 H+ + Stearoyllipoteichoic acid (n=24), linked, N-acetyl-D-glucosamine + 24 UDP in the cytosol. stearoyl-lipoteichoic acid synthesis (n=24), linked, N-acetylglucosamine substituted, encoded by 393126.8.peg.2608 or 393126.8.peg.986.
- Glycerol 3-phosphate + Tetradecanoyl-CoA (n-C14:0CoA) <=> 1-tetradecanoyl-sn-glycerol 3-phosphate + CoA in the cytosol. Tetradecanoyl-CoA(myristoyl)-glycerol-3-phosphate O-acyltransferase, encoded by 393126.8.peg.1359 and (393126.8.peg.1895 or 393126.8.peg.1896).
- dTDP-4-dehydro-6-deoxy-alpha-D-glucose(2-) => dTDP-4-dehydro-6-deoxy-L-mannose(2-) in the cytosol. DTDP-4-Dehydrorhamnose 3, 5-Epimerase (EC 5.1.3.13), encoded by 393126.8.peg.1112.
- 24 CDPglycerol + Diglucosyl-1,2 dianteisoheptadecanoylglycerol <=> Anteisoheptadecanoyllipoteichoic acid (n=24), linked, unsubstituted + 24 CMP + 24 H+ in the cytosol. anteisoheptadecanoyl-lipoteichoic acid synthesis (n=24), linked, unsubstituted, no gene assigned.
- Anteisoheptadecanoyllipoteichoic acid (n=24), linked, unsubstituted + 24 UDPglucose <=> Anteisoheptadecanoyllipoteichoic acid (n=24), linked, glucose substituted + 24 H+ + 24 UDP in the cytosol. Anteisoheptadecanoyl-lipoteichoic acid synthesis n=24 linked glucose substituted, no gene assigned.
- Anteisoheptadecanoyllipoteichoic acid (n=24), linked, unsubstituted + 24 D-alanine + 24 ATP => Anteisoheptadecanoyllipoteichoic acid (n=24), linked, D-alanine substituted + 24 AMP + 24 H2O + 24 Diphosphate in the cytosol. Anteisoheptadecanoyl-lipoteichoic acid synthesis n=24 unlinked D-alanine substituted, encoded by 393126.8.peg.998.
- Anteisoheptadecanoyllipoteichoic acid (n=24), linked, unsubstituted + 24 UDP-N-acetyl-alpha-D-glucosamine(2-) <=> Anteisoheptadecanoyllipoteichoic acid (n=24), linked, N-acetyl-D-glucosamine + 24 H+ + 24 UDP in the cytosol. anteisoheptadecanoyl-lipoteichoic acid synthesis (n=24), linked, N-acetylglucosamine substituted, encoded by 393126.8.peg.2608 or 393126.8.peg.986.
- 24 D-alanine + 24 ATP + Myristoyllipoteichoic acid (n=24), linked, unsubstituted => 24 AMP + 24 H2O + Myristoyllipoteichoic acid (n=24), linked, D-alanine substituted + 24 Diphosphate in the cytosol. Myristoyl-lipoteichoic acid synthesis n=24 unlinked D-alanine substituted, encoded by 393126.8.peg.998.
- 24 D-alanine + 24 ATP + Palmitoyllipoteichoic acid (n=24), linked, unsubstituted => 24 AMP + 24 H2O + Palmitoyllipoteichoic acid (n=24), linked, D-alanine substituted + 24 Diphosphate in the cytosol. Palmitoyl-lipoteichoic acid synthesis n=24 unlinked D-alanine substituted, encoded by 393126.8.peg.998.
- Anteisopentadecanoyllipoteichoic acid (n=24), linked, unsubstituted + 24 D-alanine + 24 ATP => Anteisopentadecanoyllipoteichoic acid (n=24), linked, D-alanine substituted + 24 AMP + 24 H2O + 24 Diphosphate in the cytosol. Anteisopentadecanoyl-lipoteichoic acid synthesis n=24 unlinked D-alanine substituted, encoded by 393126.8.peg.998.
- 24 D-alanine + 24 ATP + Isotetradecanoyllipoteichoic acid (n=24), linked, unsubstituted => 24 AMP + 24 H2O + Isotetradecanoyllipoteichoic acid (n=24), linked, D-alanine substituted + 24 Diphosphate in the cytosol. Isotetradecanoyl-lipoteichoic acid synthesis n=24 unlinked D-alanine substituted, encoded by 393126.8.peg.998.
- 24 D-alanine + 24 ATP + Isopentadecanoyllipoteichoic acid (n=24), linked, unsubstituted => 24 AMP + 24 H2O + Isopentadecanoyllipoteichoic acid (n=24), linked, D-alanine substituted + 24 Diphosphate in the cytosol. Isopentadecanoyl-lipoteichoic acid synthesis n=24 unlinked D-alanine substituted, encoded by 393126.8.peg.998.
- 24 D-alanine + 24 ATP + Isohexadecanoyllipoteichoic acid (n=24), linked, unsubstituted => 24 AMP + 24 H2O + Isohexadecanoyllipoteichoic acid (n=24), linked, D-alanine substituted + 24 Diphosphate in the cytosol. Isohexadecanoyl-lipoteichoic acid synthesis n=24 unlinked D-alanine substituted, encoded by 393126.8.peg.998.
- Myristoyllipoteichoic acid (n=24), linked, unsubstituted + 24 UDP-N-acetyl-alpha-D-glucosamine(2-) <=> 24 H+ + Myristoyllipoteichoic acid (n=24), linked, N-acetyl-D-glucosamine + 24 UDP in the cytosol. myristoyl-lipoteichoic acid synthesis (n=24), linked, N-acetylglucosamine substituted, encoded by 393126.8.peg.2608 or 393126.8.peg.986.
- Palmitoyllipoteichoic acid (n=24), linked, unsubstituted + 24 UDP-N-acetyl-alpha-D-glucosamine(2-) <=> 24 H+ + Palmitoyllipoteichoic acid (n=24), linked, N-acetyl-D-glucosamine + 24 UDP in the cytosol. palmitoyl-lipoteichoic acid synthesis (n=24), linked, N-acetylglucosamine substituted, encoded by 393126.8.peg.2608 or 393126.8.peg.986.
- Anteisopentadecanoyllipoteichoic acid (n=24), linked, unsubstituted + 24 UDP-N-acetyl-alpha-D-glucosamine(2-) <=> Anteisopentadecanoyllipoteichoic acid (n=24), linked, N-acetyl-D-glucosamine + 24 H+ + 24 UDP in the cytosol. anteisopentadecanoyl-lipoteichoic acid synthesis (n=24), linked, N-acetylglucosamine substituted, encoded by 393126.8.peg.2608 or 393126.8.peg.986.
- Isotetradecanoyllipoteichoic acid (n=24), linked, unsubstituted + 24 UDP-N-acetyl-alpha-D-glucosamine(2-) <=> 24 H+ + Isotetradecanoyllipoteichoic acid (n=24), linked, N-acetyl-D-glucosamine + 24 UDP in the cytosol. isotetradecanoyl-lipoteichoic acid synthesis (n=24), linked, N-acetylglucosamine substituted, encoded by 393126.8.peg.2608 or 393126.8.peg.986.
- Isopentadecanoyllipoteichoic acid (n=24), linked, unsubstituted + 24 UDP-N-acetyl-alpha-D-glucosamine(2-) <=> 24 H+ + Isopentadecanoyllipoteichoic acid (n=24), linked, N-acetyl-D-glucosamine + 24 UDP in the cytosol. isopentadecanoyl-lipoteichoic acid synthesis (n=24), linked, N-acetylglucosamine substituted, encoded by 393126.8.peg.2608 or 393126.8.peg.986.
- Isohexadecanoyllipoteichoic acid (n=24), linked, unsubstituted + 24 UDP-N-acetyl-alpha-D-glucosamine(2-) <=> 24 H+ + Isohexadecanoyllipoteichoic acid (n=24), linked, N-acetyl-D-glucosamine + 24 UDP in the cytosol. isohexadecanoyl-lipoteichoic acid synthesis (n=24), linked, N-acetylglucosamine substituted, encoded by 393126.8.peg.2608 or 393126.8.peg.986.
- H+ + NADPH + UDP-N-acetyl-3-O-(1-carboxyvinyl)-D-glucosamine => NADP+ + UDP-N-acetylmuramate in the cytosol. UDP-N-acetylenolpyruvoylglucosamine reductase (EC 1.3.1.98), encoded by 393126.8.peg.724 or 393126.8.peg.1498.
- L-alanine + ATP + UDP-N-acetylmuramate => ADP + H+ + phosphate + UDP-N-acetylmuramoyl-L-alanine in the cytosol. UDP-N-acetylmuramoyl-L-alanine synthetase (EC 6.3.2.8), encoded by 393126.8.peg.1685.
- ATP + D-Glutamate + UDP-N-acetylmuramoyl-L-alanine => ADP + H+ + phosphate + UDP-N-acetylmuramoyl-L-alanyl-D-glutamate in the cytosol. UDP-N-acetylmuramoyl-L-alanyl-D-glutamate synthetase (EC 6.3.2.9), encoded by 393126.8.peg.2123.
- meso-2,6-Diaminoheptanedioate + ATP + UDP-N-acetylmuramoyl-L-alanyl-D-glutamate => ADP + H+ + phosphate + UDP-N-acetylmuramoyl-L-alanyl-D-gamma-glutamyl-meso-2,6-diaminopimelate in the cytosol. UDP-N-acetylmuramoyl-L-alanyl-D-glutamyl-meso-2,6-diaminopimelate synthetase (EC 6.3.2.13), encoded by 393126.8.peg.2125.
- D-Alanyl-D-alanine + ATP + UDP-N-acetylmuramoyl-L-alanyl-D-gamma-glutamyl-meso-2,6-diaminopimelate => ADP + H+ + phosphate + UDP-N-acetylmuramoyl-L-alanyl-D-glutamyl-meso-2,6-diaminopimeloyl-D-alanyl-D-alanine in the cytosol. UDP-N-acetylmuramoyl-L-alanyl-D-glutamyl-meso-2,6-diaminopimeloyl-D-alanyl-D-alanine synthetase (EC 6.3.2.10), encoded by 393126.8.peg.879.
- 2-Octaprenyl-6-methoxy-1,4-benzoquinone + S-Adenosyl-L-methionine => 2-Octaprenyl-3-methyl-6-methoxy-1,4-benzoquinone + S-Adenosyl-L-homocysteine + H+ in the cytosol. URFGTT (EC 2.1.1.163, 2.1.1.201), encoded by 393126.8.peg.1384.

Subsystem: Cell wall biosynthesis